acAMD-2_SEED_model (celawson87/reverseEcology): Pentose phosphate pathway
Organism: an organism or community that the file does not name
4 reactions and 4 genes.
The model file names no subsystems; reactions are grouped by the subsystem or pathway that their identifiers have in BiGG, VMH, KEGG or MetaCyc, so a group may be only a fragment of its pathway.

1. Sedoheptulose-7-phosphate:D-glyceraldehyde-3-phosphate (rxn01200_c0), EC 2.2.1.1
   Sedoheptulose7-phosphate + Glyceraldehyde3-phosphate ⇌ D-Xylulose5-phosphate + ribose-5-phosphate  (cytosol_0)
   Genes: acAMD-2_CDS_305

2. ATP:D-ribose-5-phosphate pyrophosphotransferase (rxn00770_c0), EC 2.7.6.1
   ATP + ribose-5-phosphate ⇌ AMP + PRPP  (cytosol_0)
   Genes: acAMD-2_CDS_407

3. D-Ribose-5-phosphate ketol-isomerase (rxn00777_c0), EC 5.3.1.6
   ribose-5-phosphate ⇌ D-Ribulose5-phosphate  (cytosol_0)
   Genes: acAMD-2_CDS_732

4. Sedoheptulose-7-phosphate:D-glyceraldehyde-3-phosphate (rxn01333_c0), EC 2.2.1.2
   Sedoheptulose7-phosphate + Glyceraldehyde3-phosphate ⇌ D-Erythrose4-phosphate + D-fructose-6-phosphate  (cytosol_0)
   Genes: acAMD-2_CDS_731